AGORA2 Bifidobacterium angulatum DSM 20098: Pyrimidine synthesis
Organism: Bifidobacterium angulatum DSM 20098
10 reactions and 19 genes.

- 2 ATP + L-glutamine + H2O + Bicarbonate => 2 ADP + Carbamoyl phosphate + L-glutamate + 2 H+ + phosphate in the cytosol. Carbamoyl-Phosphate Synthase (Glutamine-Hydrolysing) (EC 6.3.5.5), encoded by 518635.7.535_4.peg or 518635.7.536_1.peg. Rhea 18636; KEGG R00575; MetaNetX MNXR96485.
- L-aspartate + Carbamoyl phosphate => N-Carbamoyl-L-aspartate + H+ + phosphate in the cytosol. aspartate carbamoyltransferase (EC 2.1.3.2), encoded by 518635.7.741_5.peg. Rhea 20016; KEGG R01397; MetaNetX MNXR96080.
- (S)-dihydroorotate + H2O <=> N-Carbamoyl-L-aspartate + H+ in the cytosol. Dihydroorotase (EC 3.5.2.3), encoded by 518635.7.743_6.peg. Rhea 24299; KEGG R01993; MetaNetX MNXR97428.
- ATP + L-glutamine + H2O + UTP => ADP + CTP + L-glutamate + 2 H+ + phosphate in the cytosol. CTP Synthase (Glutamine) (EC 6.3.4.2), encoded by 518635.7.899_19.peg. Rhea 26429; KEGG R00573; MetaNetX MNXR96945.
- (S)-dihydroorotate + Ubiquinone-8 => Orotate + Ubiquinol-8 in the cytosol. dihydoorotic acid dehydrogenase (quinone8) (EC 1.3.5.2), encoded by 518635.7.1284_7.peg or 518635.7.1543_7.peg. MetaNetX MNXR68704.
- Orotate + 5-Phospho-alpha-D-ribose 1-diphosphate => Orotidine 5-phosphate + Diphosphate in the cytosol. Orotidine-5-phosphate pyrophosphate phosphoribosyltransferase (EC 2.4.2.10), encoded by 518635.7.747_13.peg. MetaNetX MNXR69599.
- H+ + Orotidine 5-phosphate => CO2 + UMP in the cytosol. Orotidine-5-Phosphate Decarboxylase (EC 4.1.1.23), encoded by 518635.7.537_14.peg or 518635.7.744_14.peg. Rhea 11599; KEGG R00965; MetaNetX MNXR102190.
- (S)-dihydroorotate + Menaquinone 8 => Menaquinol 8 + Orotate in the cytosol. dihydroorotic acid (menaquinone-8) (EC 1.3.5.2), encoded by 518635.7.1284_7.peg or 518635.7.1543_7.peg. MetaNetX MNXR26702.
- (S)-dihydroorotate + O2 => Hydrogen peroxide + Orotate in the cytosol. (S)-Dihydroorotateoxygen oxidoreductase (EC 1.3.3.1), encoded by 518635.5.peg.128 or 518635.5.peg.1535 or (518635.5.peg.864 and 518635.5.peg.865). MetaNetX MNXR1569.
- alpha-D-Ribose 5-phosphate + uracil <=> H2O + Pseudouridine 5-phosphate in the cytosol. yUMP synthetase (EC 4.2.1.70), encoded by (518635.5.peg.186 and 518635.5.peg.192) or (518635.5.peg.560 and 518635.5.peg.683 and 518635.5.peg.966). MetaNetX MNXR70083.